A KEGG organism pathway
Organism: Sphingomonas sp. FARSPH (Prokaryotes > Bacteria > Alphaproteobacteria > Sphingomonas)
The steps and any description are KEGG's general ones. This genome's genes are matched to them by orthology.

Reaction sequence 1
1. Acetyl-[acyl-carrier protein] + Malonyl-[acyl-carrier protein] => Acetoacetyl-[acp]. Acetyl-[acyl-carrier protein] + Malonyl-[acyl-carrier protein] <=> Acetoacetyl-[acp] + CO2 + Acyl-carrier protein (R04355, EC 2.3.1.179). Catalysed by 3-oxoacyl-[acyl-carrier-protein] synthase II: fabF (DM480_15175).
2. Acetoacetyl-[acp] <=> (3R)-3-Hydroxybutanoyl-[acyl-carrier protein]. (3R)-3-Hydroxybutanoyl-[acyl-carrier protein] + NADP+ <=> Acetoacetyl-[acp] + NADPH + H+ (R04533, EC 1.1.1.100). Catalysed by 3-oxoacyl-[acyl-carrier protein] reductase: DM480_00335, DM480_11155, fabG (DM480_15185).
3. (3R)-3-Hydroxybutanoyl-[acyl-carrier protein] <=> But-2-enoyl-[acyl-carrier protein]. (3R)-3-Hydroxybutanoyl-[acyl-carrier protein] <=> But-2-enoyl-[acyl-carrier protein] + H2O (R04428, EC 4.2.1.59). Catalysed by 3-hydroxyacyl-[acyl-carrier-protein] dehydratase: fabZ (DM480_13805).
4. But-2-enoyl-[acyl-carrier protein] <=> Butyryl-[acp]. Butyryl-[acp] + NAD+ <=> But-2-enoyl-[acyl-carrier protein] + NADH + H+ (R04429, EC 1.3.1.9). Catalysed by enoyl-[acyl-carrier protein] reductase I: DM480_09285; enoyl-[acyl-carrier protein] reductase II: DM480_05175. Alternatively: Butyryl-[acp] + NADP+ <=> But-2-enoyl-[acyl-carrier protein] + NADPH + H+ (R04430, EC 1.3.1.10). Catalysed by enoyl-[acyl-carrier protein] reductase I: DM480_09285.
5. Butyryl-[acp] + Malonyl-[acyl-carrier protein] => 3-Oxohexanoyl-[acp]. Butyryl-[acp] + Malonyl-[acyl-carrier protein] <=> 3-Oxohexanoyl-[acp] + CO2 + Acyl-carrier protein (R04952, EC 2.3.1.179). Catalysed by 3-oxoacyl-[acyl-carrier-protein] synthase II: fabF.
6. 3-Oxohexanoyl-[acp] <=> (3R)-3-Hydroxyhexanoyl-[acyl-carrier protein]. (3R)-3-Hydroxyhexanoyl-[acyl-carrier protein] + NADP+ <=> 3-Oxohexanoyl-[acp] + NADPH + H+ (R04953, EC 1.1.1.100). Catalysed by 3-oxoacyl-[acyl-carrier protein] reductase: DM480_00335, DM480_11155, fabG.
7. (3R)-3-Hydroxyhexanoyl-[acyl-carrier protein] <=> trans-Hex-2-enoyl-[acp]. (3R)-3-Hydroxyhexanoyl-[acyl-carrier protein] <=> trans-Hex-2-enoyl-[acp] + H2O (R04954, EC 4.2.1.59). Catalysed by 3-hydroxyacyl-[acyl-carrier-protein] dehydratase: fabZ.
8. trans-Hex-2-enoyl-[acp] <=> Hexanoyl-[acp]. Hexanoyl-[acp] + NAD+ <=> trans-Hex-2-enoyl-[acp] + NADH + H+ (R04955, EC 1.3.1.9). Catalysed by enoyl-[acyl-carrier protein] reductase I: DM480_09285; enoyl-[acyl-carrier protein] reductase II: DM480_05175. Alternatively: Hexanoyl-[acp] + NADP+ <=> trans-Hex-2-enoyl-[acp] + NADPH + H+ (R04956, EC 1.3.1.10). Catalysed by enoyl-[acyl-carrier protein] reductase I: DM480_09285.
9. Hexanoyl-[acp] + Malonyl-[acyl-carrier protein] => 3-Oxooctanoyl-[acp]. Hexanoyl-[acp] + Malonyl-[acyl-carrier protein] <=> 3-Oxooctanoyl-[acp] + CO2 + Acyl-carrier protein (R04957, EC 2.3.1.179). Catalysed by 3-oxoacyl-[acyl-carrier-protein] synthase II: fabF.
10. 3-Oxooctanoyl-[acp] <=> (3R)-3-Hydroxyoctanoyl-[acyl-carrier protein]. (3R)-3-Hydroxyoctanoyl-[acyl-carrier protein] + NADP+ <=> 3-Oxooctanoyl-[acp] + NADPH + H+ (R04536, EC 1.1.1.100). Catalysed by 3-oxoacyl-[acyl-carrier protein] reductase: DM480_00335, DM480_11155, fabG.
11. (3R)-3-Hydroxyoctanoyl-[acyl-carrier protein] <=> trans-Oct-2-enoyl-[acp]. (3R)-3-Hydroxyoctanoyl-[acyl-carrier protein] <=> trans-Oct-2-enoyl-[acp] + H2O (R04537, EC 4.2.1.59). Catalysed by 3-hydroxyacyl-[acyl-carrier-protein] dehydratase: fabZ.
12. trans-Oct-2-enoyl-[acp] <=> Octanoyl-[acp]. Octanoyl-[acp] + NAD+ <=> trans-Oct-2-enoyl-[acp] + NADH + H+ (R04958, EC 1.3.1.9). Catalysed by enoyl-[acyl-carrier protein] reductase I: DM480_09285; enoyl-[acyl-carrier protein] reductase II: DM480_05175. Alternatively: Octanoyl-[acp] + NADP+ <=> trans-Oct-2-enoyl-[acp] + NADPH + H+ (R04959, EC 1.3.1.10). Catalysed by enoyl-[acyl-carrier protein] reductase I: DM480_09285.
13. Octanoyl-[acp] + Malonyl-[acyl-carrier protein] => 3-Oxodecanoyl-[acp]. Octanoyl-[acp] + Malonyl-[acyl-carrier protein] <=> 3-Oxodecanoyl-[acp] + CO2 + Acyl-carrier protein (R04960, EC 2.3.1.179). Catalysed by 3-oxoacyl-[acyl-carrier-protein] synthase II: fabF.
14. 3-Oxodecanoyl-[acp] <=> (3R)-3-Hydroxydecanoyl-[acyl-carrier protein]. (3R)-3-Hydroxydecanoyl-[acyl-carrier protein] + NADP+ <=> 3-Oxodecanoyl-[acp] + NADPH (R04534, EC 1.1.1.100). Catalysed by 3-oxoacyl-[acyl-carrier protein] reductase: DM480_00335, DM480_11155, fabG.
15. (3R)-3-Hydroxydecanoyl-[acyl-carrier protein] <=> trans-Dec-2-enoyl-[acp]. (3R)-3-Hydroxydecanoyl-[acyl-carrier protein] <=> trans-Dec-2-enoyl-[acp] + H2O (R04535, EC 4.2.1.59). Catalysed by 3-hydroxyacyl-[acyl-carrier-protein] dehydratase: fabZ.
16. trans-Dec-2-enoyl-[acp] <=> Decanoyl-[acp]. Decanoyl-[acp] + NAD+ <=> trans-Dec-2-enoyl-[acp] + NADH + H+ (R04961, EC 1.3.1.9). Catalysed by enoyl-[acyl-carrier protein] reductase I: DM480_09285; enoyl-[acyl-carrier protein] reductase II: DM480_05175. Alternatively: Decanoyl-[acp] + NADP+ <=> trans-Dec-2-enoyl-[acp] + NADPH + H+ (R04962, EC 1.3.1.10). Catalysed by enoyl-[acyl-carrier protein] reductase I: DM480_09285.
17. Decanoyl-[acp] + Malonyl-[acyl-carrier protein] => 3-Oxododecanoyl-[acp]. Decanoyl-[acp] + Malonyl-[acyl-carrier protein] <=> 3-Oxododecanoyl-[acp] + CO2 + Acyl-carrier protein (R04963, EC 2.3.1.179). Catalysed by 3-oxoacyl-[acyl-carrier-protein] synthase II: fabF.
18. 3-Oxododecanoyl-[acp] <=> (3R)-3-Hydroxydodecanoyl-[acyl-carrier protein]. (3R)-3-Hydroxydodecanoyl-[acyl-carrier protein] + NADP+ <=> 3-Oxododecanoyl-[acp] + NADPH + H+ (R04964, EC 1.1.1.100). Catalysed by 3-oxoacyl-[acyl-carrier protein] reductase: DM480_00335, DM480_11155, fabG.
19. (3R)-3-Hydroxydodecanoyl-[acyl-carrier protein] <=> trans-Dodec-2-enoyl-[acp]. (3R)-3-Hydroxydodecanoyl-[acyl-carrier protein] <=> trans-Dodec-2-enoyl-[acp] + H2O (R04965, EC 4.2.1.59). Catalysed by 3-hydroxyacyl-[acyl-carrier-protein] dehydratase: fabZ.
20. trans-Dodec-2-enoyl-[acp] <=> Dodecanoyl-[acyl-carrier protein]. Dodecanoyl-[acyl-carrier protein] + NAD+ <=> trans-Dodec-2-enoyl-[acp] + NADH + H+ (R04724, EC 1.3.1.9). Catalysed by enoyl-[acyl-carrier protein] reductase I: DM480_09285; enoyl-[acyl-carrier protein] reductase II: DM480_05175. Alternatively: Dodecanoyl-[acyl-carrier protein] + NADP+ <=> trans-Dodec-2-enoyl-[acp] + NADPH + H+ (R04725, EC 1.3.1.10). Catalysed by enoyl-[acyl-carrier protein] reductase I: DM480_09285.
21. Dodecanoyl-[acyl-carrier protein] + Malonyl-[acyl-carrier protein] => 3-Oxotetradecanoyl-[acp]. Dodecanoyl-[acyl-carrier protein] + Malonyl-[acyl-carrier protein] <=> 3-Oxotetradecanoyl-[acp] + CO2 + Acyl-carrier protein (R04726, EC 2.3.1.179). Catalysed by 3-oxoacyl-[acyl-carrier-protein] synthase II: fabF.
22. 3-Oxotetradecanoyl-[acp] <=> (3R)-3-Hydroxytetradecanoyl-[acyl-carrier protein]. (3R)-3-Hydroxytetradecanoyl-[acyl-carrier protein] + NADP+ <=> 3-Oxotetradecanoyl-[acp] + NADPH + H+ (R04566, EC 1.1.1.100). Catalysed by 3-oxoacyl-[acyl-carrier protein] reductase: DM480_00335, DM480_11155, fabG.
23. (3R)-3-Hydroxytetradecanoyl-[acyl-carrier protein] <=> trans-Tetradec-2-enoyl-[acp]. (3R)-3-Hydroxytetradecanoyl-[acyl-carrier protein] <=> trans-Tetradec-2-enoyl-[acp] + H2O (R04568, EC 4.2.1.59). Catalysed by 3-hydroxyacyl-[acyl-carrier-protein] dehydratase: fabZ.
24. trans-Tetradec-2-enoyl-[acp] <=> Tetradecanoyl-[acp]. Tetradecanoyl-[acp] + NAD+ <=> trans-Tetradec-2-enoyl-[acp] + NADH + H+ (R04966, EC 1.3.1.9). Catalysed by enoyl-[acyl-carrier protein] reductase I: DM480_09285; enoyl-[acyl-carrier protein] reductase II: DM480_05175. Alternatively: Tetradecanoyl-[acp] + NADP+ <=> trans-Tetradec-2-enoyl-[acp] + NADPH + H+ (R04967, EC 1.3.1.10). Catalysed by enoyl-[acyl-carrier protein] reductase I: DM480_09285.
25. Tetradecanoyl-[acp] + Malonyl-[acyl-carrier protein] => 3-Oxohexadecanoyl-[acp]. Tetradecanoyl-[acp] + Malonyl-[acyl-carrier protein] <=> 3-Oxohexadecanoyl-[acp] + CO2 + Acyl-carrier protein (R04968, EC 2.3.1.179). Catalysed by 3-oxoacyl-[acyl-carrier-protein] synthase II: fabF.
26. 3-Oxohexadecanoyl-[acp] <=> (3R)-3-Hydroxypalmitoyl-[acyl-carrier protein]. (3R)-3-Hydroxypalmitoyl-[acyl-carrier protein] + NADP+ <=> 3-Oxohexadecanoyl-[acp] + NADPH + H+ (R04543, EC 1.1.1.100). Catalysed by 3-oxoacyl-[acyl-carrier protein] reductase: DM480_00335, DM480_11155, fabG.
27. (3R)-3-Hydroxypalmitoyl-[acyl-carrier protein] <=> trans-Hexadec-2-enoyl-[acp]. (3R)-3-Hydroxypalmitoyl-[acyl-carrier protein] <=> trans-Hexadec-2-enoyl-[acp] + H2O (R04544, EC 4.2.1.59). Catalysed by 3-hydroxyacyl-[acyl-carrier-protein] dehydratase: fabZ.
28. trans-Hexadec-2-enoyl-[acp] <=> Hexadecanoyl-[acp]. Hexadecanoyl-[acp] + NAD+ <=> trans-Hexadec-2-enoyl-[acp] + NADH + H+ (R04969, EC 1.3.1.9). Catalysed by enoyl-[acyl-carrier protein] reductase I: DM480_09285; enoyl-[acyl-carrier protein] reductase II: DM480_05175. Alternatively: Hexadecanoyl-[acp] + NADP+ <=> trans-Hexadec-2-enoyl-[acp] + NADPH + H+ (R04970, EC 1.3.1.10). Catalysed by enoyl-[acyl-carrier protein] reductase I: DM480_09285.

Reaction sequence 2 (genes listed for only part of it)
1. Acetyl-CoA <=> Malonyl-CoA. ATP + Acetyl-CoA + HCO3- <=> ADP + Orthophosphate + Malonyl-CoA (R00742, EC 6.4.1.2). Catalysed by acetyl-CoA carboxylase, biotin carboxylase subunit: accC (DM480_03455); acetyl-CoA carboxylase carboxyl transferase subunit alpha: DM480_12625; acetyl-CoA carboxylase carboxyl transferase subunit beta: DM480_15335; acetyl-CoA carboxylase biotin carboxyl carrier protein: DM480_03450.
2. Malonyl-CoA => Malonyl-[acyl-carrier protein]. Malonyl-CoA + Acyl-carrier protein <=> CoA + Malonyl-[acyl-carrier protein] (R01626, EC 2.3.1.39). Catalysed by [acyl-carrier-protein] S-malonyltransferase: fabD (DM480_15190).
3. From the substrate of step 1: Acetyl-CoA => Acetyl-[acyl-carrier protein]. Reaction R01624. No gene is listed for this step.
4. Acetyl-[acyl-carrier protein] + Malonyl-[acyl-carrier protein] => Acetoacetyl-[acp]. Reaction R04355 (fabF), as in step 1 of reaction sequence 1.
* Alternative to steps 3-4: Acetyl-CoA + Malonyl-[acyl-carrier protein] => Acetoacetyl-[acp]. Acetyl-CoA + Malonyl-[acyl-carrier protein] <=> Acetoacetyl-[acp] + CoA + CO2 (R10707, EC 2.3.1.180). Catalysed by 3-oxoacyl-[acyl-carrier-protein] synthase III: DM480_07415.

Further reactions
* Hexadecanoic acid => Palmitoyl-CoA. ATP + Hexadecanoic acid + CoA <=> AMP + Palmitoyl-CoA + Diphosphate (R01280, EC 6.2.1.3). Catalysed by long-chain-fatty-acid---CoA ligase: DM480_10890, DM480_15450.
* Acyl-[acyl-carrier protein] + Malonyl-[acyl-carrier protein] => 3-Oxoacyl-[acyl-carrier protein]. Acyl-[acyl-carrier protein] + Malonyl-[acyl-carrier protein] <=> 3-Oxoacyl-[acyl-carrier protein] + CO2 + Acyl-carrier protein (R02768, EC 2.3.1.179). Catalysed by 3-oxoacyl-[acyl-carrier-protein] synthase II: fabF.
* 3-Oxoacyl-[acyl-carrier protein] <=> (3R)-3-Hydroxyacyl-[acyl-carrier protein]. (3R)-3-Hydroxyacyl-[acyl-carrier protein] + NADP+ <=> 3-Oxoacyl-[acyl-carrier protein] + NADPH + H+ (R02767, EC 1.1.1.100). Catalysed by 3-oxoacyl-[acyl-carrier protein] reductase: DM480_00335, DM480_11155, fabG.
* (3R)-3-Hydroxyacyl-[acyl-carrier protein] <=> trans-2,3-Dehydroacyl-[acyl-carrier protein]. (3R)-3-Hydroxyacyl-[acyl-carrier protein] <=> trans-2,3-Dehydroacyl-[acyl-carrier protein] + H2O (R10208, EC 4.2.1.59). Catalysed by 3-hydroxyacyl-[acyl-carrier-protein] dehydratase: fabZ.
* trans-2,3-Dehydroacyl-[acyl-carrier protein] <=> Acyl-[acyl-carrier protein]. Acyl-[acyl-carrier protein] + NAD+ <=> trans-2,3-Dehydroacyl-[acyl-carrier protein] + NADH + H+ (R01403, EC 1.3.1.9). Catalysed by enoyl-[acyl-carrier protein] reductase I: DM480_09285; enoyl-[acyl-carrier protein] reductase II: DM480_05175.
* trans-2,3-Dehydroacyl-[acyl-carrier protein] <=> Acyl-[acyl-carrier protein]. Acyl-[acyl-carrier protein] + NADP+ <=> trans-2,3-Dehydroacyl-[acyl-carrier protein] + NADPH + H+ (R01404, EC 1.3.1.10). Catalysed by enoyl-[acyl-carrier protein] reductase I: DM480_09285.
* Hexadecanoyl-[acp] + Malonyl-[acyl-carrier protein] => 3-Oxostearoyl-[acp]. Hexadecanoyl-[acp] + Malonyl-[acyl-carrier protein] <=> 3-Oxostearoyl-[acp] + Acyl-carrier protein + CO2 (R07762, EC 2.3.1.179). Catalysed by 3-oxoacyl-[acyl-carrier-protein] synthase II: fabF.
* 3-Oxostearoyl-[acp] <=> (3R)-3-Hydroxyoctadecanoyl-[acyl-carrier protein]. 3-Oxostearoyl-[acp] + NADPH + H+ <=> (3R)-3-Hydroxyoctadecanoyl-[acyl-carrier protein] + NADP+ (R07763, EC 1.1.1.100). Catalysed by 3-oxoacyl-[acyl-carrier protein] reductase: DM480_00335, DM480_11155, fabG.
* (3R)-3-Hydroxyoctadecanoyl-[acyl-carrier protein] <=> (2E)-Octadecenoyl-[acp]. (3R)-3-Hydroxyoctadecanoyl-[acyl-carrier protein] <=> (2E)-Octadecenoyl-[acp] + H2O (R07764, EC 2.3.1.-, 4.2.1.-). Catalysed by 3-hydroxyacyl-[acyl-carrier-protein] dehydratase: fabZ.
* (2E)-Octadecenoyl-[acp] <=> Octadecanoyl-[acyl-carrier protein]. (2E)-Octadecenoyl-[acp] + NADH + H+ <=> Octadecanoyl-[acyl-carrier protein] + NAD+ (R07765, EC 1.3.1.9). Catalysed by enoyl-[acyl-carrier protein] reductase I: DM480_09285; enoyl-[acyl-carrier protein] reductase II: DM480_05175.
* Long-chain fatty acid => Long-chain acyl-CoA. ATP + Long-chain fatty acid + CoA <=> AMP + Diphosphate + Long-chain acyl-CoA (R00390, EC 6.2.1.3). Catalysed by long-chain-fatty-acid---CoA ligase: DM480_10890, DM480_15450.

Other genes on the map
* DM480_10985: acyl carrier protein [K02078]
* DM480_15180: acyl carrier protein [K02078]

Name of this pathway: Fatty acid biosynthesis - Sphingomonas sp. FARSPH
KEGG pathway sphf00061
Class: Metabolism > Lipid metabolism

Modules complete in this genome
* beta-Oxidation, acyl-CoA synthesis (M00086)
* Fatty acid biosynthesis, initiation (M00082)
* Fatty acid biosynthesis, elongation (M00083)
